One subsystem of AGORA2 Enterococcus saccharolyticus ATCC 43076, a genome-scale metabolic model of Enterococcus saccharolyticus ATCC 43076, version 2.01: 22 reactions and 18 genes.

reaction | equation | compartment | EC | gene rule | PMID
Carbamoyl-Phosphate Synthase (Glutamine-Hydrolysing) | 2 ATP + L-glutamine + H2O + Bicarbonate => 2 ADP + Carbamoyl phosphate + L-glutamate + 2 H+ + phosphate | cytosol | 6.3.5.5 | 1139996.4.1647_4.peg or 1139996.4.1648_1.peg | -
aspartate carbamoyltransferase | L-aspartate + Carbamoyl phosphate => N-Carbamoyl-L-aspartate + H+ + phosphate | cytosol | 2.1.3.2 | 1139996.4.1645_5.peg | -
Dihydroorotase | (S)-dihydroorotate + H2O <=> N-Carbamoyl-L-aspartate + H+ | cytosol | 3.5.2.3 | 1139996.4.1646_6.peg | -
CTP Synthase (Glutamine) | ATP + L-glutamine + H2O + UTP => ADP + CTP + L-glutamate + 2 H+ + phosphate | cytosol | 6.3.4.2 | 1139996.4.960_19.peg | -
Fumarate dependent DHORD | (S)-dihydroorotate + Fumarate => Orotate + Succinate | cytosol | 1.3.98.1 | 1139996.4.1746_9.peg | -
Orotidine-5-phosphate pyrophosphate phosphoribosyltransferase | Orotate + 5-Phospho-alpha-D-ribose 1-diphosphate => Orotidine 5-phosphate + Diphosphate | cytosol | 2.4.2.10 | 1139996.4.1652_13.peg | -
Orotidine-5-Phosphate Decarboxylase | H+ + Orotidine 5-phosphate => CO2 + UMP | cytosol | 4.1.1.23 | 1139996.4.1651_14.peg | -
Uridine Kinase (ATP:Uridine) | ATP + Uridine => ADP + H+ + UMP | cytosol | 2.7.1.213, 2.7.1.48 | I572_RS02895 or WP_016174011.1 | -
cytidine kinase (dCTP:Cytidine) | Cytidine + dCTP => CMP + dCDP + H+ | cytosol | 2.7.1.48 | I572_RS02895 | -
cytidine kinase (dUTP:Cytidine) | Cytidine + dUTP => CMP + dUDP + H+ | cytosol | 2.7.1.48 | I572_RS02895 | -
cytidine kinase (dATP:Cytidine) | Cytidine + dATP => CMP + dADP + H+ | cytosol | 2.7.1.48 | I572_RS02895 | -
cytidine kinase (dGTP:Cytidine) | Cytidine + dGTP => CMP + dGDP + H+ | cytosol | 2.7.1.48 | I572_RS02895 | -
cytidine kinase (dTTP:Cytidine) | Cytidine + dTTP => CMP + dTDP + H+ | cytosol | 2.7.1.48 | I572_RS02895 | -
uridine kinase (GTP:Uridine) | GTP + Uridine => GDP + H+ + UMP | cytosol | 2.7.1.48 | I572_RS02895 or WP_016174011.1 | -
uridine kinase (ITP:Uridine) | ITP(3-) + Uridine => H+ + IDP(3-) + UMP | cytosol | 2.7.1.48 | I572_RS02895 or WP_016174011.1 | -
uridine kinase (UTP:Uridine) | Uridine + UTP => H+ + UDP + UMP | cytosol | 2.7.1.48 | I572_RS02895 | -
uridine kinase (dCTP:Uridine) | dCTP + Uridine => dCDP + H+ + UMP | cytosol | 2.7.1.48 | I572_RS02895 | -
uridine kinase (dUTP:Uridine) | dUTP + Uridine => dUDP + H+ + UMP | cytosol | 2.7.1.48 | I572_RS02895 | -
uridine kinase (dATP:Uridine) | dATP + Uridine => dADP + H+ + UMP | cytosol | 2.7.1.48 | I572_RS02895 | -
uridine kinase (dGTP:Uridine) | dGTP + Uridine => dGDP + H+ + UMP | cytosol | 2.7.1.48 | I572_RS02895 | -
uridine kinase (dTTP:Uridine) | dTTP + Uridine => dTDP + H+ + UMP | cytosol | 2.7.1.48 | I572_RS02895 | -
yUMP synthetase | alpha-D-Ribose 5-phosphate + uracil <=> H2O + Pseudouridine 5-phosphate | cytosol | 4.2.1.70 | ((WP_016175953.1 or I572_RS00650 or I572_RS12690) and I572_RS09380) or (unknown gene and I572_RS08215 and unknown gene and (I572_RS02885 or I572_RS02575) and unknown gene and I572_RS10280) | -

Genes: 1139996.4.1645_5.peg, 1139996.4.1647_4.peg, 1139996.4.1648_1.peg, 1139996.4.960_19.peg, 1139996.4.1746_9.peg, 1139996.4.1646_6.peg, 1139996.4.1651_14.peg, 1139996.4.1652_13.peg, I572_RS02895, WP_016174011.1, WP_016175953.1, I572_RS00650, I572_RS12690, I572_RS09380, I572_RS08215, I572_RS02885, I572_RS02575, I572_RS10280

Subsystem: Pyrimidine synthesis